One subsystem of Achromobacter xylosoxidans GCA_022870085.1 (cristalzucsd/Achromobacter_xylosoxidans), a genome-scale metabolic model of Achromobacter xylosoxidans: 29 reactions and 72 genes.
The model file names no subsystems; reactions are grouped by the subsystem or pathway that their identifiers have in BiGG, VMH, KEGG or MetaCyc, so a group may be only a fragment of its pathway.

1. Glycerol-3-phosphate dehydrogenase (ubiquinone-8)
   Glycerol 3-phosphate + Ubiquinone-8 => Dihydroxyacetone phosphate + Ubiquinol-8  (cytoplasm)
   Genes: G_UON43319__46__1 or G_UON42212__46__1

2. Thioredoxin reductase (NADPH), EC 1.8.1.9, 1.6.4.5
   H+ + Oxidized thioredoxin + NADPH => NADP+ + Reduced thioredoxin  (cytoplasm)
   Genes: G_UON39613__46__1 or G_UON38806__46__1 or G_UON43300__46__1 or G_UON43270__46__1

3. NADH dehydrogenase (ubiquinone-8 )
   H+ + Ubiquinone-8 + NADH => NAD+ + Ubiquinol-8  (cytoplasm)
   Genes: G_UON40819__46__1 or (G_UON38687__46__1 and G_UON38686__46__1 and G_UON38685__46__1 and G_UON38684__46__1 and G_UON38683__46__1 and G_UON38682__46__1 and G_UON38681__46__1 and G_UON38680__46__1 and G_UON38679__46__1 and G_UON38678__46__1 and G_UON38677__46__1 and G_UON38676__46__1 and G_UON38675__46__1)

4. NAD(P) transhydrogenase (periplasm), EC 1.6.1.1
   2 H+ [periplasm] + NADP+ [cytoplasm] + NADH [cytoplasm] => 2 H+ [cytoplasm] + NAD+ [cytoplasm] + NADPH [cytoplasm]
   Genes: G_UON38298__46__1 and G_UON38296__46__1

5. ATP synthase (four protons for one ATP) (periplasm), EC 3.6.3.14
   4 H+ [periplasm] + ADP [cytoplasm] + Phosphate [cytoplasm] <=> 3 H+ [cytoplasm] + ATP [cytoplasm] + H2O [cytoplasm]
   Genes: G_UON39594__46__1 and G_UON39594__46__1 and G_UON39594__46__1 and G_UON39591__46__1 and G_UON39590__46__1 and G_UON39590__46__1 and (G_UON39588__46__1 or G_UON39588__46__1) and G_UON39587__46__1

6. Cytochrome oxidase bd (ubiquinol-8: 2 protons) (periplasm)
   2 H+ [cytoplasm] + 0.5 O2 [cytoplasm] + Ubiquinol-8 [cytoplasm] => 2 H+ [periplasm] + H2O [cytoplasm] + Ubiquinone-8 [cytoplasm]
   Genes: (G_UON39028__46__1 or G_UON40693__46__1 or G_UON40284__46__1) and (G_UON39027__46__1 or G_UON40692__46__1 or G_UON40285__46__1) and G_UON40286__46__1

7. L-Lactate dehydrogenase (ubiquinone), EC 1.1.2.3
   Ubiquinone-8 + L-Lactate => Ubiquinol-8 + Pyruvate  (cytoplasm)
   Genes: G_UON39945__46__1 or G_UON37907__46__1 or G_UON43135__46__1 or G_UON42392__46__1 or G_UON40568__46__1 or G_UON40258__46__1

8. Pyruvate oxidase
   H2O + Ubiquinone-8 + Pyruvate => Acetate + Ubiquinol-8 + CO2  (cytoplasm)
   Genes: G_UON40882__46__1

9. NADPH Quinone Reductase (Ubiquinone-8)
   H+ + Ubiquinone-8 + NADPH => Ubiquinol-8 + NADP+  (cytoplasm)
   Genes: G_UON38677__46__1 or G_UON43285__46__1 or G_UON38675__46__1 or G_UON38676__46__1

10. Polyphosphate kinase
   ATP + Diphosphate => Inorganic triphosphate + ADP  (cytoplasm)
   Genes: G_UON41272__46__1

11. Polyphosphate kinase
   Phosphate + ATP => ADP + Diphosphate  (cytoplasm)
   Genes: G_UON41272__46__1

12. Quinol monooxygenase (Ubiquinol-8)
   2 O2 + Ubiquinol-8 => 2 H+ + 2 Superoxide anion + Ubiquinone-8  (cytoplasm)

13. Hydrogenase (ubiquinone-8: 2 protons) (periplasm)
   2 H+ [cytoplasm] + Ubiquinone-8 [cytoplasm] + Hydrogen [cytoplasm] => 2 H+ [periplasm] + Ubiquinol-8 [cytoplasm]
   Genes: G_UON38687__46__1 or G_UON38687__46__1

14. NADH dehydrogenase (ubiquinone-8 & 3 protons) (periplasm), EC 1.6.5.3
   4 H+ [cytoplasm] + Ubiquinone-8 [cytoplasm] + NADH [cytoplasm] => 3 H+ [periplasm] + NAD+ [cytoplasm] + Ubiquinol-8 [cytoplasm]
   Genes: G_UON38570__46__1

15. NAD transhydrogenase, EC 1.6.1.3, 1.6.1.2, 1.6.1.1
   NAD+ + NADPH => NADP+ + NADH  (cytoplasm)
   Genes: G_UON38298__46__1 and G_UON38297__46__1 and G_UON38296__46__1

16. Glucose dehydrogenase (ubiquinone-8 as acceptor) (periplasm)
   H2O [periplasm] + D-Glucose [periplasm] + Ubiquinone-8 [cytoplasm] => H+ [periplasm] + D-Gluconate [periplasm] + Ubiquinol-8 [cytoplasm]
   Genes: G_UON43147__46__1

17. D-lactate dehydrogenase
   Ubiquinone-8 + D-Lactate => Ubiquinol-8 + Pyruvate  (cytoplasm)
   Genes: G_UON40758__46__1

18. Cytochrome oxidase bo3 (ubiquinol-8: 4 protons) (periplasm)
   4 H+ [cytoplasm] + 0.5 O2 [cytoplasm] + Ubiquinol-8 [cytoplasm] => 4 H+ [periplasm] + H2O [cytoplasm] + Ubiquinone-8 [cytoplasm]
   Genes: (G_UON41015__46__1 or G_UON40944__46__1) and (G_UON41016__46__1 or G_UON41016__46__1 or G_UON40945__46__1) and (G_UON41014__46__1 or G_UON40943__46__1) and (G_UON40942__46__1 or G_UON41013__46__1)

19. Nitrite Reductase (NADH), EC 1.7.1.4, 1.7.1.15
   5 H+ + 3 NADH + Nitrite => 3 NAD+ + Ammonium + 2 H2O  (cytoplasm)
   Genes: G_UON40921__46__1 and G_UON40920__46__1

20. Succinate dehydrogenase (irreversible)
   Ubiquinone-8 + Succinate => Ubiquinol-8 + Fumarate  (cytoplasm)
   Genes: G_UON38533__46__1 and G_UON38532__46__1 and G_UON38535__46__1 and G_UON38534__46__1 and G_UON38531__46__1 and G_UON40508__46__1

21. Formate dehydrogenase (quinone-8) (periplasm)
   2 H+ [cytoplasm] + Formate [periplasm] + Ubiquinone-8 [cytoplasm] => H+ [periplasm] + Ubiquinol-8 [cytoplasm] + CO2 [periplasm]
   Genes: G_UON39644__46__1 and (G_UON39643__46__1 or G_UON39643__46__1) and G_UON39642__46__1

22. Crotonobetaine-CoA Ligase
   Crotonobetaine + ATP + CoA => ADP + Phosphate + Crotonobetainyl-CoA  (cytoplasm)
   Genes: G_UON42934__46__1

23. Carnityl-CoA dehydratse, EC 4.2.1.149
   L-Carnitinyl-CoA <=> H2O + Crotonobetainyl-CoA  (cytoplasm)
   Genes: G_UON39144__46__1

24. D-Carnitine-CoA Ligase
   ATP + D-Carnitine + CoA => ADP + Phosphate + D-carnitinyl-CoA  (cytoplasm)
   Genes: G_UON42934__46__1

25. Carnitine-CoA racemase, EC 5.1.1
   L-Carnitinyl-CoA <=> D-carnitinyl-CoA  (cytoplasm)
   Genes: G_UON39144__46__1

26. Carnitine-CoA Ligase
   ATP + L-Carnitine + CoA => ADP + Phosphate + L-Carnitinyl-CoA  (cytoplasm)
   Genes: G_UON42934__46__1

27. Hydrogenase (Demethylmenaquinone-8: 2 protons) (periplasm), EC 1.18.99.1
   2 H+ [cytoplasm] + 2-Demethylmenaquinone 8 [cytoplasm] + Hydrogen [cytoplasm] => 2 H+ [periplasm] + 2-Demethylmenaquinol 8 [cytoplasm]
   Genes: G_UON37878__46__1

28. Dimethyl sulfoxide reductase (Demethylmenaquinol 8)
   2-Demethylmenaquinol 8 + Dimethyl sulfoxide => 2-Demethylmenaquinone 8 + H2O + Dimethyl sulfide  (cytoplasm)
   Genes: G_UON37878__46__1 and G_UON37877__46__1 and G_UON37876__46__1

29. Glycerol-3-phosphate dehydrogenase (demethylmenaquinone-8), EC 1.1.99.5
   Glycerol 3-phosphate + 2-Demethylmenaquinone 8 => Dihydroxyacetone phosphate + 2-Demethylmenaquinol 8  (cytoplasm)
   Genes: G_UON40295__46__1

Subsystem: Oxidative Phosphorylation